# Lysine degradation - Yersinia pestis Pestoides F (biovar Antiqua)
KEGG pathway ypp00310
Organism: Yersinia pestis Pestoides F (biovar Antiqua) (Prokaryotes > Bacteria > Enterobacteria > Yersinia)
The steps and any description are KEGG's general ones. This genome's genes are matched to them by orthology.
Class: Metabolism > Amino acid metabolism

Reactions:
5-Oxopentanoate <=> Glutarate. 5-Oxopentanoate + NAD+ + H2O <=> Glutarate + NADH + H+ (R02401, EC 1.2.1.20). Catalysed by succinate-semialdehyde dehydrogenase / glutarate-semialdehyde dehydrogenase: YPDSF_0294, YPDSF_2406.
Crotonoyl-CoA => (S)-3-Hydroxybutanoyl-CoA. (S)-3-Hydroxybutanoyl-CoA <=> Crotonoyl-CoA + H2O (R03026, EC 4.2.1.17). Catalysed by 3-hydroxyacyl-CoA dehydrogenase / enoyl-CoA hydratase / 3-hydroxybutyryl-CoA epimerase: YPDSF_2013; 3-hydroxyacyl-CoA dehydrogenase / enoyl-CoA hydratase / 3-hydroxybutyryl-CoA epimerase / enoyl-CoA isomerase: YPDSF_3386.
(S)-3-Hydroxybutanoyl-CoA <=> Acetoacetyl-CoA. (S)-3-Hydroxybutanoyl-CoA + NAD+ <=> Acetoacetyl-CoA + NADH + H+ (R01975, EC 1.1.1.35). Catalysed by 3-hydroxyacyl-CoA dehydrogenase / enoyl-CoA hydratase / 3-hydroxybutyryl-CoA epimerase: YPDSF_2013; 3-hydroxyacyl-CoA dehydrogenase / enoyl-CoA hydratase / 3-hydroxybutyryl-CoA epimerase / enoyl-CoA isomerase: YPDSF_3386.
L-Lysine <=> D-Lysine (R00460, EC 5.1.1.10). Catalysed by amino-acid racemase: YPDSF_2002; amino-acid racemase: YPDSF_1761.
2-Oxoadipate => (R)-2-Hydroxyglutarate. 2-Oxoadipate + Oxygen <=> (R)-2-Hydroxyglutarate + CO2 (R13011, EC 1.13.11.93). Catalysed by 2-oxoadipate dioxygenase/decarboxylase: YPDSF_2298.
(R)-2-Hydroxyglutarate <=> 2-Oxoglutarate (R13036, EC 1.1.-.-). Catalysed by (R)-2-hydroxyglutarate dehydrogenase: YPDSF_0742.
[Dihydrolipoyllysine-residue succinyltransferase] S-glutaryldihydrolipoyllysine => Glutaryl-CoA. Glutaryl-CoA + Enzyme N6-(dihydrolipoyl)lysine <=> CoA + [Dihydrolipoyllysine-residue succinyltransferase] S-glutaryldihydrolipoyllysine (R02571, EC 2.3.1.61). Catalysed by 2-oxoglutarate dehydrogenase E2 component (dihydrolipoamide succinyltransferase): YPDSF_2583.
Enzyme N6-(dihydrolipoyl)lysine => Enzyme N6-(lipoyl)lysine. Enzyme N6-(dihydrolipoyl)lysine + NAD+ <=> Enzyme N6-(lipoyl)lysine + NADH + H+ (R07618, EC 1.8.1.4). Catalysed by dihydrolipoyl dehydrogenase: YPDSF_2938, YPDSF_3529.
